One subsystem of filtered-Reactions.tbl (DriesClose/Validation-PaRMMoSaHN), a genome-scale metabolic model of an organism or community that the file does not name: 4 reactions and 7 genes.

reaction | equation | compartment | EC | gene rule | PMID
L-methionine methanethiol-lyase (deaminating;2-oxobutanoate-forming) | H2O + L-Methionine → NH3 + MTTL + 2-Oxobutyrate | cytosol | 4.4.1.11 | HFBJIN_01355 or HFBJIN_01360 or HFBJIN_03310 or HFBJIN_03375 or HFBJIN_03410 or HFBJIN_04290 or HFBJIN_18215 | -
Selenomethionine methanethiol-lyase (deaminating) | H2O + Selenomethionine ⇌ NH3 + 2-Oxobutyrate + Methaneselenol | cytosol | 4.4.1.11 | HFBJIN_01355 or HFBJIN_01360 or HFBJIN_03310 or HFBJIN_03375 or HFBJIN_03410 or HFBJIN_04290 or HFBJIN_18215 | -
L-methionine methanethiol-lyase | L-Methionine ⇌ MTTL + 2-Aminobut-2-enoate | cytosol | 4.4.1.11 | HFBJIN_01355 or HFBJIN_01360 or HFBJIN_03310 or HFBJIN_03375 or HFBJIN_03410 or HFBJIN_04290 or HFBJIN_18215 | -
2-Aminobut-2-enoate aminohydrolase (spontaneous) | H2O + 2-Aminobut-2-enoate → NH3 + 2-Oxobutyrate | cytosol | 4.4.1.2 | HFBJIN_01355 or HFBJIN_01360 or HFBJIN_03310 or HFBJIN_03375 or HFBJIN_03410 or HFBJIN_04290 or HFBJIN_18215 | -

Genes: HFBJIN_01355, HFBJIN_01360, HFBJIN_03310, HFBJIN_03375, HFBJIN_03410, HFBJIN_04290, HFBJIN_18215

Subsystem: L-methionine degradation II